One subsystem of The Consensus Genome-Scale Metabolic Model of Yeast (hongzhonglu/digital_cell_course), a genome-scale metabolic model of Saccharomyces cerevisiae S288C: 361 reactions and 29 genes (part 1 of 3).

1. alcohol dehydrogenase (glycerol, NADP), EC 1.1.1.-, 1.1.1.21
   D-glyceraldehyde + H+ + NADPH => glycerol + NADP(+)  (cytoplasm)
   Genes: YPR1 [YDR368W] or GRE3 [YHR104W]
   Evidence: PMID 12210903

2. glycerol dehydrogenase (NADP-dependent), EC 1.1.1.156
   glycerol + NADP(+) => glycerone + H+ + NADPH  (cytoplasm)
   Genes: GCY1 [YOR120W]
   Evidence: PMID 11113971

3. dihydroxyacetone kinase, EC 2.7.1.28, 2.7.1.29
   ATP + glycerone => ADP + dihydroxyacetone phosphate + H+  (cytoplasm)
   Genes: DAK2 [YFL053W] or DAK1 [YML070W]

4. glycerol kinase, EC 2.7.1.30
   ATP + glycerol => ADP + glycerol 3-phosphate + H+  (cytoplasm)
   Genes: GUT1 [YHL032C]

5. glycerol-3-phosphatase, EC 3.1.3.21
   glycerol 3-phosphate + H2O => glycerol + phosphate  (cytoplasm)
   Genes: GPP2 [YER062C] or GPP1 [YIL053W]

6. glycerol-3-phosphate acyltransferase (16:0), ER membrane, EC 2.3.1.15, 2.3.1.42
   2 H+ + palmitoyl-CoA + glycerol 3-phosphate => CoA + 1-acyl-sn-glycerol 3-phosphate (16:0)  (endoplasmic reticulum membrane)
   Genes: SCT1 [YBL011W] or GPT2 [YKR067W]
   Evidence: PMID 22345606
   Note: model.S(1281,1000) curated (PR #222)

7. 1-acyl-sn-glycerol-3-phosphate acyltransferase (1-16:0, 2-16:1), ER membrane, EC 2.3.1.23, 2.3.1.51
   palmitoleoyl-CoA(4-) + 1-acyl-sn-glycerol 3-phosphate (16:0) => CoA + phosphatidate (1-16:0, 2-16:1)  (endoplasmic reticulum membrane)
   Genes: ALE1 [YOR175C]
   Evidence: PMID 22345606

8. PA phosphatase (1-16:0, 2-16:1), ER membrane, EC 3.1.3.4
   H2O + phosphatidate (1-16:0, 2-16:1) => 2 H+ + phosphate + diglyceride (1-16:0, 2-16:1)  (endoplasmic reticulum membrane)
   Genes: PAH1 [YMR165C]
   Evidence: PMID 22345606
   Note: model.S(1281,1036) curated (PR #222)

9. diacylglycerol acyltransferase (1-16:0, 2-16:1, 3-16:0), ER membrane, EC 2.3.1.20, 2.3.1.22, 2.3.1.26
   palmitoyl-CoA + diglyceride (1-16:0, 2-16:1) => CoA + triglyceride (1-16:0, 2-16:1, 3-16:0)  (endoplasmic reticulum membrane)
   Genes: ARE1 [YCR048W] or ARE2 [YNR019W] or DGA1 [YOR245C]
   Evidence: PMID 22345606

10. diacylglycerol acyltransferase (1-16:0, 2-16:1, 3-16:1), ER membrane, EC 2.3.1.20, 2.3.1.22, 2.3.1.26
   palmitoleoyl-CoA(4-) + diglyceride (1-16:0, 2-16:1) => CoA + triglyceride (1-16:0, 2-16:1, 3-16:1)  (endoplasmic reticulum membrane)
   Genes: ARE1 [YCR048W] or ARE2 [YNR019W] or DGA1 [YOR245C]
   Evidence: PMID 22345606

11. PE (1-16:0, 2-16:1) diacylglycerol (1-16:0, 2-16:1) acyltransferase, ER membrane, EC 2.3.1.158
   diglyceride (1-16:0, 2-16:1) + phosphatidylethanolamine (1-16:0, 2-16:1) <=> triglyceride (1-16:0, 2-16:1, 3-16:1) + 1-acylglycerophosphoethanolamine (16:0)  (endoplasmic reticulum membrane)
   Genes: LRO1 [YNR008W]
   Evidence: PMID 22345606

12. PE (1-16:1, 2-16:1) diacylglycerol (1-16:0, 2-16:1) acyltransferase, ER membrane, EC 2.3.1.158
   diglyceride (1-16:0, 2-16:1) + phosphatidylethanolamine (1-16:1, 2-16:1) <=> triglyceride (1-16:0, 2-16:1, 3-16:1) + 1-acylglycerophosphoethanolamine (16:1)  (endoplasmic reticulum membrane)
   Genes: LRO1 [YNR008W]
   Evidence: PMID 22345606

13. PE (1-18:0, 2-16:1) diacylglycerol (1-16:0, 2-16:1) acyltransferase, ER membrane, EC 2.3.1.158
   diglyceride (1-16:0, 2-16:1) + phosphatidylethanolamine (1-18:0, 2-16:1) <=> triglyceride (1-16:0, 2-16:1, 3-16:1) + 1-acylglycerophosphoethanolamine (18:0)  (endoplasmic reticulum membrane)
   Genes: LRO1 [YNR008W]
   Evidence: PMID 22345606

14. PE (1-18:1, 2-16:1) diacylglycerol (1-16:0, 2-16:1) acyltransferase, ER membrane, EC 2.3.1.158
   diglyceride (1-16:0, 2-16:1) + phosphatidylethanolamine (1-18:1, 2-16:1) <=> triglyceride (1-16:0, 2-16:1, 3-16:1) + 1-acylglycerophosphoethanolamine (18:1)  (endoplasmic reticulum membrane)
   Genes: LRO1 [YNR008W]
   Evidence: PMID 22345606

15. PC (1-16:0, 2-16:1) diacylglycerol (1-16:0, 2-16:1) acyltransferase, ER membrane, EC 2.3.1.158
   diglyceride (1-16:0, 2-16:1) + phosphatidylcholine (1-16:0, 2-16:1) <=> triglyceride (1-16:0, 2-16:1, 3-16:1) + 1-acylglycerophosphocholine (16:0)  (endoplasmic reticulum membrane)
   Genes: LRO1 [YNR008W]
   Evidence: PMID 22345606

16. PC (1-16:1, 2-16:1) diacylglycerol (1-16:0, 2-16:1) acyltransferase, ER membrane, EC 2.3.1.158
   diglyceride (1-16:0, 2-16:1) + phosphatidylcholine (1-16:1, 2-16:1) <=> triglyceride (1-16:0, 2-16:1, 3-16:1) + 1-acylglycerophosphocholine (16:1)  (endoplasmic reticulum membrane)
   Genes: LRO1 [YNR008W]
   Evidence: PMID 22345606

17. PC (1-18:0, 2-16:1) diacylglycerol (1-16:0, 2-16:1) acyltransferase, ER membrane, EC 2.3.1.158
   diglyceride (1-16:0, 2-16:1) + phosphatidylcholine (1-18:0, 2-16:1) <=> triglyceride (1-16:0, 2-16:1, 3-16:1) + 1-acylglycerophosphocholine (18:0)  (endoplasmic reticulum membrane)
   Genes: LRO1 [YNR008W]
   Evidence: PMID 22345606

18. PC (1-18:1, 2-16:1) diacylglycerol (1-16:0, 2-16:1) acyltransferase, ER membrane, EC 2.3.1.158
   diglyceride (1-16:0, 2-16:1) + phosphatidylcholine (1-18:1, 2-16:1) <=> triglyceride (1-16:0, 2-16:1, 3-16:1) + 1-acylglycerophosphocholine (18:1)  (endoplasmic reticulum membrane)
   Genes: LRO1 [YNR008W]
   Evidence: PMID 22345606

19. PC (1-18:1, 2-18:1) diacylglycerol (1-16:0, 2-16:1) acyltransferase, ER membrane, EC 2.3.1.158
   diglyceride (1-16:0, 2-16:1) + phosphatidylcholine (1-18:1, 2-18:1) <=> triglyceride (1-16:0, 2-16:1, 3-18:1) + 1-acylglycerophosphocholine (18:1)  (endoplasmic reticulum membrane)
   Genes: LRO1 [YNR008W]
   Evidence: PMID 22345606

20. PE (1-16:0, 2-18:1) diacylglycerol (1-16:0, 2-16:1) acyltransferase, ER membrane, EC 2.3.1.158
   diglyceride (1-16:0, 2-16:1) + phosphatidylethanolamine (1-16:0, 2-18:1) <=> triglyceride (1-16:0, 2-16:1, 3-18:1) + 1-acylglycerophosphoethanolamine (16:0)  (endoplasmic reticulum membrane)
   Genes: LRO1 [YNR008W]
   Evidence: PMID 22345606

21. PE (1-16:1, 2-18:1) diacylglycerol (1-16:0, 2-16:1) acyltransferase, ER membrane, EC 2.3.1.158
   diglyceride (1-16:0, 2-16:1) + phosphatidylethanolamine (1-16:1, 2-18:1) <=> triglyceride (1-16:0, 2-16:1, 3-18:1) + 1-acylglycerophosphoethanolamine (16:1)  (endoplasmic reticulum membrane)
   Genes: LRO1 [YNR008W]
   Evidence: PMID 22345606

22. PE (1-18:0, 2-18:1) diacylglycerol (1-16:0, 2-16:1) acyltransferase, ER membrane, EC 2.3.1.158
   diglyceride (1-16:0, 2-16:1) + phosphatidylethanolamine (1-18:0, 2-18:1) <=> triglyceride (1-16:0, 2-16:1, 3-18:1) + 1-acylglycerophosphoethanolamine (18:0)  (endoplasmic reticulum membrane)
   Genes: LRO1 [YNR008W]
   Evidence: PMID 22345606

23. PE (1-18:1, 2-18:1) diacylglycerol (1-16:0, 2-16:1) acyltransferase, ER membrane, EC 2.3.1.158
   diglyceride (1-16:0, 2-16:1) + phosphatidylethanolamine (1-18:1, 2-18:1) <=> triglyceride (1-16:0, 2-16:1, 3-18:1) + 1-acylglycerophosphoethanolamine (18:1)  (endoplasmic reticulum membrane)
   Genes: LRO1 [YNR008W]
   Evidence: PMID 22345606

24. PC (1-16:0, 2-18:1) diacylglycerol (1-16:0, 2-16:1) acyltransferase, ER membrane, EC 2.3.1.158
   diglyceride (1-16:0, 2-16:1) + phosphatidylcholine (1-16:0, 2-18:1) <=> triglyceride (1-16:0, 2-16:1, 3-18:1) + 1-acylglycerophosphocholine (16:0)  (endoplasmic reticulum membrane)
   Genes: LRO1 [YNR008W]
   Evidence: PMID 22345606

25. PC (1-16:1, 2-18:1) diacylglycerol (1-16:0, 2-16:1) acyltransferase, ER membrane, EC 2.3.1.158
   diglyceride (1-16:0, 2-16:1) + phosphatidylcholine (1-16:1, 2-18:1) <=> triglyceride (1-16:0, 2-16:1, 3-18:1) + 1-acylglycerophosphocholine (16:1)  (endoplasmic reticulum membrane)
   Genes: LRO1 [YNR008W]
   Evidence: PMID 22345606

26. PC (1-18:0, 2-18:1) diacylglycerol (1-16:0, 2-16:1) acyltransferase, ER membrane, EC 2.3.1.158
   diglyceride (1-16:0, 2-16:1) + phosphatidylcholine (1-18:0, 2-18:1) <=> triglyceride (1-16:0, 2-16:1, 3-18:1) + 1-acylglycerophosphocholine (18:0)  (endoplasmic reticulum membrane)
   Genes: LRO1 [YNR008W]
   Evidence: PMID 22345606

27. PC (1-18:0, 2-16:1) diacylglycerol (1-16:1, 2-16:1) acyltransferase, ER membrane, EC 2.3.1.158
   diglyceride (1-16:1, 2-16:1) + phosphatidylcholine (1-18:0, 2-16:1) <=> triglyceride (1-16:1, 2-16:1, 3-16:1) + 1-acylglycerophosphocholine (18:0)  (endoplasmic reticulum membrane)
   Genes: LRO1 [YNR008W]
   Evidence: PMID 22345606

28. PE (1-16:0, 2-16:1) diacylglycerol (1-16:1, 2-16:1) acyltransferase, ER membrane, EC 2.3.1.158
   diglyceride (1-16:1, 2-16:1) + phosphatidylethanolamine (1-16:0, 2-16:1) <=> triglyceride (1-16:1, 2-16:1, 3-16:1) + 1-acylglycerophosphoethanolamine (16:0)  (endoplasmic reticulum membrane)
   Genes: LRO1 [YNR008W]
   Evidence: PMID 22345606

29. PE (1-16:1, 2-16:1) diacylglycerol (1-16:1, 2-16:1) acyltransferase, ER membrane, EC 2.3.1.158
   diglyceride (1-16:1, 2-16:1) + phosphatidylethanolamine (1-16:1, 2-16:1) <=> triglyceride (1-16:1, 2-16:1, 3-16:1) + 1-acylglycerophosphoethanolamine (16:1)  (endoplasmic reticulum membrane)
   Genes: LRO1 [YNR008W]
   Evidence: PMID 22345606

30. PE (1-18:0, 2-16:1) diacylglycerol (1-16:1, 2-16:1) acyltransferase, ER membrane, EC 2.3.1.158
   diglyceride (1-16:1, 2-16:1) + phosphatidylethanolamine (1-18:0, 2-16:1) <=> triglyceride (1-16:1, 2-16:1, 3-16:1) + 1-acylglycerophosphoethanolamine (18:0)  (endoplasmic reticulum membrane)
   Genes: LRO1 [YNR008W]
   Evidence: PMID 22345606

31. PE (1-18:1, 2-16:1) diacylglycerol (1-16:1, 2-16:1) acyltransferase, ER membrane, EC 2.3.1.158
   diglyceride (1-16:1, 2-16:1) + phosphatidylethanolamine (1-18:1, 2-16:1) <=> triglyceride (1-16:1, 2-16:1, 3-16:1) + 1-acylglycerophosphoethanolamine (18:1)  (endoplasmic reticulum membrane)
   Genes: LRO1 [YNR008W]
   Evidence: PMID 22345606

32. PC (1-16:0, 2-16:1) diacylglycerol (1-16:1, 2-16:1) acyltransferase, ER membrane, EC 2.3.1.158
   diglyceride (1-16:1, 2-16:1) + phosphatidylcholine (1-16:0, 2-16:1) <=> triglyceride (1-16:1, 2-16:1, 3-16:1) + 1-acylglycerophosphocholine (16:0)  (endoplasmic reticulum membrane)
   Genes: LRO1 [YNR008W]
   Evidence: PMID 22345606

33. PC (1-16:1, 2-16:1) diacylglycerol (1-16:1, 2-16:1) acyltransferase, ER membrane, EC 2.3.1.158
   diglyceride (1-16:1, 2-16:1) + phosphatidylcholine (1-16:1, 2-16:1) <=> triglyceride (1-16:1, 2-16:1, 3-16:1) + 1-acylglycerophosphocholine (16:1)  (endoplasmic reticulum membrane)
   Genes: LRO1 [YNR008W]
   Evidence: PMID 22345606

34. PC (1-18:1, 2-16:1) diacylglycerol (1-16:1, 2-16:1) acyltransferase, ER membrane, EC 2.3.1.158
   diglyceride (1-16:1, 2-16:1) + phosphatidylcholine (1-18:1, 2-16:1) <=> triglyceride (1-16:1, 2-16:1, 3-16:1) + 1-acylglycerophosphocholine (18:1)  (endoplasmic reticulum membrane)
   Genes: LRO1 [YNR008W]
   Evidence: PMID 22345606

35. PC (1-18:1, 2-18:1) diacylglycerol (1-16:1, 2-16:1) acyltransferase, ER membrane, EC 2.3.1.158
   diglyceride (1-16:1, 2-16:1) + phosphatidylcholine (1-18:1, 2-18:1) <=> triglyceride (1-16:1, 2-16:1, 3-18:1) + 1-acylglycerophosphocholine (18:1)  (endoplasmic reticulum membrane)
   Genes: LRO1 [YNR008W]
   Evidence: PMID 22345606

36. PE (1-16:0, 2-18:1) diacylglycerol (1-16:1, 2-16:1) acyltransferase, ER membrane, EC 2.3.1.158
   diglyceride (1-16:1, 2-16:1) + phosphatidylethanolamine (1-16:0, 2-18:1) <=> triglyceride (1-16:1, 2-16:1, 3-18:1) + 1-acylglycerophosphoethanolamine (16:0)  (endoplasmic reticulum membrane)
   Genes: LRO1 [YNR008W]
   Evidence: PMID 22345606

37. PE (1-16:1, 2-18:1) diacylglycerol (1-16:1, 2-16:1) acyltransferase, ER membrane, EC 2.3.1.158
   diglyceride (1-16:1, 2-16:1) + phosphatidylethanolamine (1-16:1, 2-18:1) <=> triglyceride (1-16:1, 2-16:1, 3-18:1) + 1-acylglycerophosphoethanolamine (16:1)  (endoplasmic reticulum membrane)
   Genes: LRO1 [YNR008W]
   Evidence: PMID 22345606

38. PE (1-18:0, 2-18:1) diacylglycerol (1-16:1, 2-16:1) acyltransferase, ER membrane, EC 2.3.1.158
   diglyceride (1-16:1, 2-16:1) + phosphatidylethanolamine (1-18:0, 2-18:1) <=> triglyceride (1-16:1, 2-16:1, 3-18:1) + 1-acylglycerophosphoethanolamine (18:0)  (endoplasmic reticulum membrane)
   Genes: LRO1 [YNR008W]
   Evidence: PMID 22345606

39. PE (1-18:1, 2-18:1) diacylglycerol (1-16:1, 2-16:1) acyltransferase, ER membrane, EC 2.3.1.158
   diglyceride (1-16:1, 2-16:1) + phosphatidylethanolamine (1-18:1, 2-18:1) <=> triglyceride (1-16:1, 2-16:1, 3-18:1) + 1-acylglycerophosphoethanolamine (18:1)  (endoplasmic reticulum membrane)
   Genes: LRO1 [YNR008W]
   Evidence: PMID 22345606

40. PC (1-16:0, 2-18:1) diacylglycerol (1-16:1, 2-16:1) acyltransferase, ER membrane, EC 2.3.1.158
   diglyceride (1-16:1, 2-16:1) + phosphatidylcholine (1-16:0, 2-18:1) <=> triglyceride (1-16:1, 2-16:1, 3-18:1) + 1-acylglycerophosphocholine (16:0)  (endoplasmic reticulum membrane)
   Genes: LRO1 [YNR008W]
   Evidence: PMID 22345606

41. PC (1-16:1, 2-18:1) diacylglycerol (1-16:1, 2-16:1) acyltransferase, ER membrane, EC 2.3.1.158
   diglyceride (1-16:1, 2-16:1) + phosphatidylcholine (1-16:1, 2-18:1) <=> triglyceride (1-16:1, 2-16:1, 3-18:1) + 1-acylglycerophosphocholine (16:1)  (endoplasmic reticulum membrane)
   Genes: LRO1 [YNR008W]
   Evidence: PMID 22345606

42. PC (1-18:0, 2-18:1) diacylglycerol (1-16:1, 2-16:1) acyltransferase, ER membrane, EC 2.3.1.158
   diglyceride (1-16:1, 2-16:1) + phosphatidylcholine (1-18:0, 2-18:1) <=> triglyceride (1-16:1, 2-16:1, 3-18:1) + 1-acylglycerophosphocholine (18:0)  (endoplasmic reticulum membrane)
   Genes: LRO1 [YNR008W]
   Evidence: PMID 22345606

43. PC (1-18:0, 2-16:1) diacylglycerol (1-18:0, 2-16:1) acyltransferase, ER membrane, EC 2.3.1.158
   diglyceride (1-18:0, 2-16:1) + phosphatidylcholine (1-18:0, 2-16:1) <=> triglyceride (1-18:0, 2-16:1, 3-16:1) + 1-acylglycerophosphocholine (18:0)  (endoplasmic reticulum membrane)
   Genes: LRO1 [YNR008W]
   Evidence: PMID 22345606

44. PE (1-16:0, 2-16:1) diacylglycerol (1-18:0, 2-16:1) acyltransferase, ER membrane, EC 2.3.1.158
   diglyceride (1-18:0, 2-16:1) + phosphatidylethanolamine (1-16:0, 2-16:1) <=> triglyceride (1-18:0, 2-16:1, 3-16:1) + 1-acylglycerophosphoethanolamine (16:0)  (endoplasmic reticulum membrane)
   Genes: LRO1 [YNR008W]
   Evidence: PMID 22345606

45. PE (1-16:1, 2-16:1) diacylglycerol (1-18:0, 2-16:1) acyltransferase, ER membrane, EC 2.3.1.158
   diglyceride (1-18:0, 2-16:1) + phosphatidylethanolamine (1-16:1, 2-16:1) <=> triglyceride (1-18:0, 2-16:1, 3-16:1) + 1-acylglycerophosphoethanolamine (16:1)  (endoplasmic reticulum membrane)
   Genes: LRO1 [YNR008W]
   Evidence: PMID 22345606

46. PE (1-18:0, 2-16:1) diacylglycerol (1-18:0, 2-16:1) acyltransferase, ER membrane, EC 2.3.1.158
   diglyceride (1-18:0, 2-16:1) + phosphatidylethanolamine (1-18:0, 2-16:1) <=> triglyceride (1-18:0, 2-16:1, 3-16:1) + 1-acylglycerophosphoethanolamine (18:0)  (endoplasmic reticulum membrane)
   Genes: LRO1 [YNR008W]
   Evidence: PMID 22345606

47. PE (1-18:1, 2-16:1) diacylglycerol (1-18:0, 2-16:1) acyltransferase, ER membrane, EC 2.3.1.158
   diglyceride (1-18:0, 2-16:1) + phosphatidylethanolamine (1-18:1, 2-16:1) <=> triglyceride (1-18:0, 2-16:1, 3-16:1) + 1-acylglycerophosphoethanolamine (18:1)  (endoplasmic reticulum membrane)
   Genes: LRO1 [YNR008W]
   Evidence: PMID 22345606

48. PC (1-16:0, 2-16:1) diacylglycerol (1-18:0, 2-16:1) acyltransferase, ER membrane, EC 2.3.1.158
   diglyceride (1-18:0, 2-16:1) + phosphatidylcholine (1-16:0, 2-16:1) <=> triglyceride (1-18:0, 2-16:1, 3-16:1) + 1-acylglycerophosphocholine (16:0)  (endoplasmic reticulum membrane)
   Genes: LRO1 [YNR008W]
   Evidence: PMID 22345606

49. PC (1-16:1, 2-16:1) diacylglycerol (1-18:0, 2-16:1) acyltransferase, ER membrane, EC 2.3.1.158
   diglyceride (1-18:0, 2-16:1) + phosphatidylcholine (1-16:1, 2-16:1) <=> triglyceride (1-18:0, 2-16:1, 3-16:1) + 1-acylglycerophosphocholine (16:1)  (endoplasmic reticulum membrane)
   Genes: LRO1 [YNR008W]
   Evidence: PMID 22345606

50. PC (1-18:1, 2-16:1) diacylglycerol (1-18:0, 2-16:1) acyltransferase, ER membrane, EC 2.3.1.158
   diglyceride (1-18:0, 2-16:1) + phosphatidylcholine (1-18:1, 2-16:1) <=> triglyceride (1-18:0, 2-16:1, 3-16:1) + 1-acylglycerophosphocholine (18:1)  (endoplasmic reticulum membrane)
   Genes: LRO1 [YNR008W]
   Evidence: PMID 22345606

51. PC (1-18:1, 2-18:1) diacylglycerol (1-18:0, 2-16:1) acyltransferase, ER membrane, EC 2.3.1.158
   diglyceride (1-18:0, 2-16:1) + phosphatidylcholine (1-18:1, 2-18:1) <=> triglyceride (1-18:0, 2-16:1, 3-18:1) + 1-acylglycerophosphocholine (18:1)  (endoplasmic reticulum membrane)
   Genes: LRO1 [YNR008W]
   Evidence: PMID 22345606

52. PE (1-16:0, 2-18:1) diacylglycerol (1-18:0, 2-16:1) acyltransferase, ER membrane, EC 2.3.1.158
   diglyceride (1-18:0, 2-16:1) + phosphatidylethanolamine (1-16:0, 2-18:1) <=> triglyceride (1-18:0, 2-16:1, 3-18:1) + 1-acylglycerophosphoethanolamine (16:0)  (endoplasmic reticulum membrane)
   Genes: LRO1 [YNR008W]
   Evidence: PMID 22345606

53. PE (1-16:1, 2-18:1) diacylglycerol (1-18:0, 2-16:1) acyltransferase, ER membrane, EC 2.3.1.158
   diglyceride (1-18:0, 2-16:1) + phosphatidylethanolamine (1-16:1, 2-18:1) <=> triglyceride (1-18:0, 2-16:1, 3-18:1) + 1-acylglycerophosphoethanolamine (16:1)  (endoplasmic reticulum membrane)
   Genes: LRO1 [YNR008W]
   Evidence: PMID 22345606

54. PE (1-18:0, 2-18:1) diacylglycerol (1-18:0, 2-16:1) acyltransferase, ER membrane, EC 2.3.1.158
   diglyceride (1-18:0, 2-16:1) + phosphatidylethanolamine (1-18:0, 2-18:1) <=> triglyceride (1-18:0, 2-16:1, 3-18:1) + 1-acylglycerophosphoethanolamine (18:0)  (endoplasmic reticulum membrane)
   Genes: LRO1 [YNR008W]
   Evidence: PMID 22345606

55. PE (1-18:1, 2-18:1) diacylglycerol (1-18:0, 2-16:1) acyltransferase, ER membrane, EC 2.3.1.158
   diglyceride (1-18:0, 2-16:1) + phosphatidylethanolamine (1-18:1, 2-18:1) <=> triglyceride (1-18:0, 2-16:1, 3-18:1) + 1-acylglycerophosphoethanolamine (18:1)  (endoplasmic reticulum membrane)
   Genes: LRO1 [YNR008W]
   Evidence: PMID 22345606

56. PC (1-16:0, 2-18:1) diacylglycerol (1-18:0, 2-16:1) acyltransferase, ER membrane, EC 2.3.1.158
   diglyceride (1-18:0, 2-16:1) + phosphatidylcholine (1-16:0, 2-18:1) <=> triglyceride (1-18:0, 2-16:1, 3-18:1) + 1-acylglycerophosphocholine (16:0)  (endoplasmic reticulum membrane)
   Genes: LRO1 [YNR008W]
   Evidence: PMID 22345606

57. PC (1-16:1, 2-18:1) diacylglycerol (1-18:0, 2-16:1) acyltransferase, ER membrane, EC 2.3.1.158
   diglyceride (1-18:0, 2-16:1) + phosphatidylcholine (1-16:1, 2-18:1) <=> triglyceride (1-18:0, 2-16:1, 3-18:1) + 1-acylglycerophosphocholine (16:1)  (endoplasmic reticulum membrane)
   Genes: LRO1 [YNR008W]
   Evidence: PMID 22345606

58. PC (1-18:0, 2-18:1) diacylglycerol (1-18:0, 2-16:1) acyltransferase, ER membrane, EC 2.3.1.158
   diglyceride (1-18:0, 2-16:1) + phosphatidylcholine (1-18:0, 2-18:1) <=> triglyceride (1-18:0, 2-16:1, 3-18:1) + 1-acylglycerophosphocholine (18:0)  (endoplasmic reticulum membrane)
   Genes: LRO1 [YNR008W]
   Evidence: PMID 22345606

59. PC (1-18:0, 2-16:1) diacylglycerol (1-18:1, 2-16:1) acyltransferase, ER membrane, EC 2.3.1.158
   diglyceride (1-18:1, 2-16:1) + phosphatidylcholine (1-18:0, 2-16:1) <=> triglyceride (1-18:1, 2-16:1, 3-16:1) + 1-acylglycerophosphocholine (18:0)  (endoplasmic reticulum membrane)
   Genes: LRO1 [YNR008W]
   Evidence: PMID 22345606

60. PE (1-16:0, 2-16:1) diacylglycerol (1-18:1, 2-16:1) acyltransferase, ER membrane, EC 2.3.1.158
   diglyceride (1-18:1, 2-16:1) + phosphatidylethanolamine (1-16:0, 2-16:1) <=> triglyceride (1-18:1, 2-16:1, 3-16:1) + 1-acylglycerophosphoethanolamine (16:0)  (endoplasmic reticulum membrane)
   Genes: LRO1 [YNR008W]
   Evidence: PMID 22345606

61. PE (1-16:1, 2-16:1) diacylglycerol (1-18:1, 2-16:1) acyltransferase, ER membrane, EC 2.3.1.158
   diglyceride (1-18:1, 2-16:1) + phosphatidylethanolamine (1-16:1, 2-16:1) <=> triglyceride (1-18:1, 2-16:1, 3-16:1) + 1-acylglycerophosphoethanolamine (16:1)  (endoplasmic reticulum membrane)
   Genes: LRO1 [YNR008W]
   Evidence: PMID 22345606

62. PE (1-18:0, 2-16:1) diacylglycerol (1-18:1, 2-16:1) acyltransferase, ER membrane, EC 2.3.1.158
   diglyceride (1-18:1, 2-16:1) + phosphatidylethanolamine (1-18:0, 2-16:1) <=> triglyceride (1-18:1, 2-16:1, 3-16:1) + 1-acylglycerophosphoethanolamine (18:0)  (endoplasmic reticulum membrane)
   Genes: LRO1 [YNR008W]
   Evidence: PMID 22345606

63. PE (1-18:1, 2-16:1) diacylglycerol (1-18:1, 2-16:1) acyltransferase, ER membrane, EC 2.3.1.158
   diglyceride (1-18:1, 2-16:1) + phosphatidylethanolamine (1-18:1, 2-16:1) <=> triglyceride (1-18:1, 2-16:1, 3-16:1) + 1-acylglycerophosphoethanolamine (18:1)  (endoplasmic reticulum membrane)
   Genes: LRO1 [YNR008W]
   Evidence: PMID 22345606

64. PC (1-16:0, 2-16:1) diacylglycerol (1-18:1, 2-16:1) acyltransferase, ER membrane, EC 2.3.1.158
   diglyceride (1-18:1, 2-16:1) + phosphatidylcholine (1-16:0, 2-16:1) <=> triglyceride (1-18:1, 2-16:1, 3-16:1) + 1-acylglycerophosphocholine (16:0)  (endoplasmic reticulum membrane)
   Genes: LRO1 [YNR008W]
   Evidence: PMID 22345606

65. PC (1-16:1, 2-16:1) diacylglycerol (1-18:1, 2-16:1) acyltransferase, ER membrane, EC 2.3.1.158
   diglyceride (1-18:1, 2-16:1) + phosphatidylcholine (1-16:1, 2-16:1) <=> triglyceride (1-18:1, 2-16:1, 3-16:1) + 1-acylglycerophosphocholine (16:1)  (endoplasmic reticulum membrane)
   Genes: LRO1 [YNR008W]
   Evidence: PMID 22345606

66. PC (1-18:1, 2-16:1) diacylglycerol (1-18:1, 2-16:1) acyltransferase, ER membrane, EC 2.3.1.158
   diglyceride (1-18:1, 2-16:1) + phosphatidylcholine (1-18:1, 2-16:1) <=> triglyceride (1-18:1, 2-16:1, 3-16:1) + 1-acylglycerophosphocholine (18:1)  (endoplasmic reticulum membrane)
   Genes: LRO1 [YNR008W]
   Evidence: PMID 22345606

67. PC (1-18:1, 2-18:1) diacylglycerol (1-18:1, 2-16:1) acyltransferase, ER membrane, EC 2.3.1.158
   diglyceride (1-18:1, 2-16:1) + phosphatidylcholine (1-18:1, 2-18:1) <=> triglyceride (1-18:1, 2-16:1, 3-18:1) + 1-acylglycerophosphocholine (18:1)  (endoplasmic reticulum membrane)
   Genes: LRO1 [YNR008W]
   Evidence: PMID 22345606

68. PE (1-16:0, 2-18:1) diacylglycerol (1-18:1, 2-16:1) acyltransferase, ER membrane, EC 2.3.1.158
   diglyceride (1-18:1, 2-16:1) + phosphatidylethanolamine (1-16:0, 2-18:1) <=> triglyceride (1-18:1, 2-16:1, 3-18:1) + 1-acylglycerophosphoethanolamine (16:0)  (endoplasmic reticulum membrane)
   Genes: LRO1 [YNR008W]
   Evidence: PMID 22345606

69. PE (1-16:1, 2-18:1) diacylglycerol (1-18:1, 2-16:1) acyltransferase, ER membrane, EC 2.3.1.158
   diglyceride (1-18:1, 2-16:1) + phosphatidylethanolamine (1-16:1, 2-18:1) <=> triglyceride (1-18:1, 2-16:1, 3-18:1) + 1-acylglycerophosphoethanolamine (16:1)  (endoplasmic reticulum membrane)
   Genes: LRO1 [YNR008W]
   Evidence: PMID 22345606

70. PE (1-18:0, 2-18:1) diacylglycerol (1-18:1, 2-16:1) acyltransferase, ER membrane, EC 2.3.1.158
   diglyceride (1-18:1, 2-16:1) + phosphatidylethanolamine (1-18:0, 2-18:1) <=> triglyceride (1-18:1, 2-16:1, 3-18:1) + 1-acylglycerophosphoethanolamine (18:0)  (endoplasmic reticulum membrane)
   Genes: LRO1 [YNR008W]
   Evidence: PMID 22345606

71. PE (1-18:1, 2-18:1) diacylglycerol (1-18:1, 2-16:1) acyltransferase, ER membrane, EC 2.3.1.158
   diglyceride (1-18:1, 2-16:1) + phosphatidylethanolamine (1-18:1, 2-18:1) <=> triglyceride (1-18:1, 2-16:1, 3-18:1) + 1-acylglycerophosphoethanolamine (18:1)  (endoplasmic reticulum membrane)
   Genes: LRO1 [YNR008W]
   Evidence: PMID 22345606

72. PC (1-16:0, 2-18:1) diacylglycerol (1-18:1, 2-16:1) acyltransferase, ER membrane, EC 2.3.1.158
   diglyceride (1-18:1, 2-16:1) + phosphatidylcholine (1-16:0, 2-18:1) <=> triglyceride (1-18:1, 2-16:1, 3-18:1) + 1-acylglycerophosphocholine (16:0)  (endoplasmic reticulum membrane)
   Genes: LRO1 [YNR008W]
   Evidence: PMID 22345606

73. PC (1-16:1, 2-18:1) diacylglycerol (1-18:1, 2-16:1) acyltransferase, ER membrane, EC 2.3.1.158
   diglyceride (1-18:1, 2-16:1) + phosphatidylcholine (1-16:1, 2-18:1) <=> triglyceride (1-18:1, 2-16:1, 3-18:1) + 1-acylglycerophosphocholine (16:1)  (endoplasmic reticulum membrane)
   Genes: LRO1 [YNR008W]
   Evidence: PMID 22345606

74. PC (1-18:0, 2-18:1) diacylglycerol (1-18:1, 2-16:1) acyltransferase, ER membrane, EC 2.3.1.158
   diglyceride (1-18:1, 2-16:1) + phosphatidylcholine (1-18:0, 2-18:1) <=> triglyceride (1-18:1, 2-16:1, 3-18:1) + 1-acylglycerophosphocholine (18:0)  (endoplasmic reticulum membrane)
   Genes: LRO1 [YNR008W]
   Evidence: PMID 22345606

75. PC (1-18:0, 2-16:1) diacylglycerol (1-16:0, 2-18:1) acyltransferase, ER membrane, EC 2.3.1.158
   diglyceride (1-16:0, 2-18:1) + phosphatidylcholine (1-18:0, 2-16:1) <=> triglyceride (1-16:0, 2-18:1, 3-16:1) + 1-acylglycerophosphocholine (18:0)  (endoplasmic reticulum membrane)
   Genes: LRO1 [YNR008W]
   Evidence: PMID 22345606

76. PE (1-16:0, 2-16:1) diacylglycerol (1-16:0, 2-18:1) acyltransferase, ER membrane, EC 2.3.1.158
   diglyceride (1-16:0, 2-18:1) + phosphatidylethanolamine (1-16:0, 2-16:1) <=> triglyceride (1-16:0, 2-18:1, 3-16:1) + 1-acylglycerophosphoethanolamine (16:0)  (endoplasmic reticulum membrane)
   Genes: LRO1 [YNR008W]
   Evidence: PMID 22345606

77. PE (1-16:1, 2-16:1) diacylglycerol (1-16:0, 2-18:1) acyltransferase, ER membrane, EC 2.3.1.158
   diglyceride (1-16:0, 2-18:1) + phosphatidylethanolamine (1-16:1, 2-16:1) <=> triglyceride (1-16:0, 2-18:1, 3-16:1) + 1-acylglycerophosphoethanolamine (16:1)  (endoplasmic reticulum membrane)
   Genes: LRO1 [YNR008W]
   Evidence: PMID 22345606

78. PE (1-18:0, 2-16:1) diacylglycerol (1-16:0, 2-18:1) acyltransferase, ER membrane, EC 2.3.1.158
   diglyceride (1-16:0, 2-18:1) + phosphatidylethanolamine (1-18:0, 2-16:1) <=> triglyceride (1-16:0, 2-18:1, 3-16:1) + 1-acylglycerophosphoethanolamine (18:0)  (endoplasmic reticulum membrane)
   Genes: LRO1 [YNR008W]
   Evidence: PMID 22345606

79. PE (1-18:1, 2-16:1) diacylglycerol (1-16:0, 2-18:1) acyltransferase, ER membrane, EC 2.3.1.158
   diglyceride (1-16:0, 2-18:1) + phosphatidylethanolamine (1-18:1, 2-16:1) <=> triglyceride (1-16:0, 2-18:1, 3-16:1) + 1-acylglycerophosphoethanolamine (18:1)  (endoplasmic reticulum membrane)
   Genes: LRO1 [YNR008W]
   Evidence: PMID 22345606

80. PC (1-16:0, 2-16:1) diacylglycerol (1-16:0, 2-18:1) acyltransferase, ER membrane, EC 2.3.1.158
   diglyceride (1-16:0, 2-18:1) + phosphatidylcholine (1-16:0, 2-16:1) <=> triglyceride (1-16:0, 2-18:1, 3-16:1) + 1-acylglycerophosphocholine (16:0)  (endoplasmic reticulum membrane)
   Genes: LRO1 [YNR008W]
   Evidence: PMID 22345606

81. PC (1-16:1, 2-16:1) diacylglycerol (1-16:0, 2-18:1) acyltransferase, ER membrane, EC 2.3.1.158
   diglyceride (1-16:0, 2-18:1) + phosphatidylcholine (1-16:1, 2-16:1) <=> triglyceride (1-16:0, 2-18:1, 3-16:1) + 1-acylglycerophosphocholine (16:1)  (endoplasmic reticulum membrane)
   Genes: LRO1 [YNR008W]
   Evidence: PMID 22345606

82. PC (1-18:1, 2-16:1) diacylglycerol (1-16:0, 2-18:1) acyltransferase, ER membrane, EC 2.3.1.158
   diglyceride (1-16:0, 2-18:1) + phosphatidylcholine (1-18:1, 2-16:1) <=> triglyceride (1-16:0, 2-18:1, 3-16:1) + 1-acylglycerophosphocholine (18:1)  (endoplasmic reticulum membrane)
   Genes: LRO1 [YNR008W]
   Evidence: PMID 22345606

83. PC (1-18:1, 2-18:1) diacylglycerol (1-16:0, 2-18:1) acyltransferase, ER membrane, EC 2.3.1.158
   diglyceride (1-16:0, 2-18:1) + phosphatidylcholine (1-18:1, 2-18:1) <=> triglyceride (1-16:0, 2-18:1, 3-18:1) + 1-acylglycerophosphocholine (18:1)  (endoplasmic reticulum membrane)
   Genes: LRO1 [YNR008W]
   Evidence: PMID 22345606

84. PE (1-16:0, 2-18:1) diacylglycerol (1-16:0, 2-18:1) acyltransferase, ER membrane, EC 2.3.1.158
   diglyceride (1-16:0, 2-18:1) + phosphatidylethanolamine (1-16:0, 2-18:1) <=> triglyceride (1-16:0, 2-18:1, 3-18:1) + 1-acylglycerophosphoethanolamine (16:0)  (endoplasmic reticulum membrane)
   Genes: LRO1 [YNR008W]
   Evidence: PMID 22345606

85. PE (1-16:1, 2-18:1) diacylglycerol (1-16:0, 2-18:1) acyltransferase, ER membrane, EC 2.3.1.158
   diglyceride (1-16:0, 2-18:1) + phosphatidylethanolamine (1-16:1, 2-18:1) <=> triglyceride (1-16:0, 2-18:1, 3-18:1) + 1-acylglycerophosphoethanolamine (16:1)  (endoplasmic reticulum membrane)
   Genes: LRO1 [YNR008W]
   Evidence: PMID 22345606

86. PE (1-18:0, 2-18:1) diacylglycerol (1-16:0, 2-18:1) acyltransferase, ER membrane, EC 2.3.1.158
   diglyceride (1-16:0, 2-18:1) + phosphatidylethanolamine (1-18:0, 2-18:1) <=> triglyceride (1-16:0, 2-18:1, 3-18:1) + 1-acylglycerophosphoethanolamine (18:0)  (endoplasmic reticulum membrane)
   Genes: LRO1 [YNR008W]
   Evidence: PMID 22345606

87. PE (1-18:1, 2-18:1) diacylglycerol (1-16:0, 2-18:1) acyltransferase, ER membrane, EC 2.3.1.158
   diglyceride (1-16:0, 2-18:1) + phosphatidylethanolamine (1-18:1, 2-18:1) <=> triglyceride (1-16:0, 2-18:1, 3-18:1) + 1-acylglycerophosphoethanolamine (18:1)  (endoplasmic reticulum membrane)
   Genes: LRO1 [YNR008W]
   Evidence: PMID 22345606

88. PC (1-16:0, 2-18:1) diacylglycerol (1-16:0, 2-18:1) acyltransferase, ER membrane, EC 2.3.1.158
   diglyceride (1-16:0, 2-18:1) + phosphatidylcholine (1-16:0, 2-18:1) <=> triglyceride (1-16:0, 2-18:1, 3-18:1) + 1-acylglycerophosphocholine (16:0)  (endoplasmic reticulum membrane)
   Genes: LRO1 [YNR008W]
   Evidence: PMID 22345606

89. PC (1-16:1, 2-18:1) diacylglycerol (1-16:0, 2-18:1) acyltransferase, ER membrane, EC 2.3.1.158
   diglyceride (1-16:0, 2-18:1) + phosphatidylcholine (1-16:1, 2-18:1) <=> triglyceride (1-16:0, 2-18:1, 3-18:1) + 1-acylglycerophosphocholine (16:1)  (endoplasmic reticulum membrane)
   Genes: LRO1 [YNR008W]
   Evidence: PMID 22345606

90. PC (1-18:0, 2-18:1) diacylglycerol (1-16:0, 2-18:1) acyltransferase, ER membrane, EC 2.3.1.158
   diglyceride (1-16:0, 2-18:1) + phosphatidylcholine (1-18:0, 2-18:1) <=> triglyceride (1-16:0, 2-18:1, 3-18:1) + 1-acylglycerophosphocholine (18:0)  (endoplasmic reticulum membrane)
   Genes: LRO1 [YNR008W]
   Evidence: PMID 22345606

91. PC (1-18:0, 2-16:1) diacylglycerol (1-16:1, 2-18:1) acyltransferase, ER membrane, EC 2.3.1.158
   diglyceride (1-16:1, 2-18:1) + phosphatidylcholine (1-18:0, 2-16:1) <=> triglyceride (1-16:1, 2-18:1, 3-16:1) + 1-acylglycerophosphocholine (18:0)  (endoplasmic reticulum membrane)
   Genes: LRO1 [YNR008W]
   Evidence: PMID 22345606

92. PE (1-16:0, 2-16:1) diacylglycerol (1-16:1, 2-18:1) acyltransferase, ER membrane, EC 2.3.1.158
   diglyceride (1-16:1, 2-18:1) + phosphatidylethanolamine (1-16:0, 2-16:1) <=> triglyceride (1-16:1, 2-18:1, 3-16:1) + 1-acylglycerophosphoethanolamine (16:0)  (endoplasmic reticulum membrane)
   Genes: LRO1 [YNR008W]
   Evidence: PMID 22345606

93. PE (1-16:1, 2-16:1) diacylglycerol (1-16:1, 2-18:1) acyltransferase, ER membrane, EC 2.3.1.158
   diglyceride (1-16:1, 2-18:1) + phosphatidylethanolamine (1-16:1, 2-16:1) <=> triglyceride (1-16:1, 2-18:1, 3-16:1) + 1-acylglycerophosphoethanolamine (16:1)  (endoplasmic reticulum membrane)
   Genes: LRO1 [YNR008W]
   Evidence: PMID 22345606

94. PE (1-18:0, 2-16:1) diacylglycerol (1-16:1, 2-18:1) acyltransferase, ER membrane, EC 2.3.1.158
   diglyceride (1-16:1, 2-18:1) + phosphatidylethanolamine (1-18:0, 2-16:1) <=> triglyceride (1-16:1, 2-18:1, 3-16:1) + 1-acylglycerophosphoethanolamine (18:0)  (endoplasmic reticulum membrane)
   Genes: LRO1 [YNR008W]
   Evidence: PMID 22345606

95. PE (1-18:1, 2-16:1) diacylglycerol (1-16:1, 2-18:1) acyltransferase, ER membrane, EC 2.3.1.158
   diglyceride (1-16:1, 2-18:1) + phosphatidylethanolamine (1-18:1, 2-16:1) <=> triglyceride (1-16:1, 2-18:1, 3-16:1) + 1-acylglycerophosphoethanolamine (18:1)  (endoplasmic reticulum membrane)
   Genes: LRO1 [YNR008W]
   Evidence: PMID 22345606

96. PC (1-16:0, 2-16:1) diacylglycerol (1-16:1, 2-18:1) acyltransferase, ER membrane, EC 2.3.1.158
   diglyceride (1-16:1, 2-18:1) + phosphatidylcholine (1-16:0, 2-16:1) <=> triglyceride (1-16:1, 2-18:1, 3-16:1) + 1-acylglycerophosphocholine (16:0)  (endoplasmic reticulum membrane)
   Genes: LRO1 [YNR008W]
   Evidence: PMID 22345606

97. PC (1-16:1, 2-16:1) diacylglycerol (1-16:1, 2-18:1) acyltransferase, ER membrane, EC 2.3.1.158
   diglyceride (1-16:1, 2-18:1) + phosphatidylcholine (1-16:1, 2-16:1) <=> triglyceride (1-16:1, 2-18:1, 3-16:1) + 1-acylglycerophosphocholine (16:1)  (endoplasmic reticulum membrane)
   Genes: LRO1 [YNR008W]
   Evidence: PMID 22345606

98. PC (1-18:1, 2-16:1) diacylglycerol (1-16:1, 2-18:1) acyltransferase, ER membrane, EC 2.3.1.158
   diglyceride (1-16:1, 2-18:1) + phosphatidylcholine (1-18:1, 2-16:1) <=> triglyceride (1-16:1, 2-18:1, 3-16:1) + 1-acylglycerophosphocholine (18:1)  (endoplasmic reticulum membrane)
   Genes: LRO1 [YNR008W]
   Evidence: PMID 22345606

99. PC (1-18:1, 2-18:1) diacylglycerol (1-16:1, 2-18:1) acyltransferase, ER membrane, EC 2.3.1.158
   diglyceride (1-16:1, 2-18:1) + phosphatidylcholine (1-18:1, 2-18:1) <=> triglyceride (1-16:1, 2-18:1, 3-18:1) + 1-acylglycerophosphocholine (18:1)  (endoplasmic reticulum membrane)
   Genes: LRO1 [YNR008W]
   Evidence: PMID 22345606

100. PE (1-16:0, 2-18:1) diacylglycerol (1-16:1, 2-18:1) acyltransferase, ER membrane, EC 2.3.1.158
   diglyceride (1-16:1, 2-18:1) + phosphatidylethanolamine (1-16:0, 2-18:1) <=> triglyceride (1-16:1, 2-18:1, 3-18:1) + 1-acylglycerophosphoethanolamine (16:0)  (endoplasmic reticulum membrane)
   Genes: LRO1 [YNR008W]
   Evidence: PMID 22345606

101. PE (1-16:1, 2-18:1) diacylglycerol (1-16:1, 2-18:1) acyltransferase, ER membrane, EC 2.3.1.158
   diglyceride (1-16:1, 2-18:1) + phosphatidylethanolamine (1-16:1, 2-18:1) <=> triglyceride (1-16:1, 2-18:1, 3-18:1) + 1-acylglycerophosphoethanolamine (16:1)  (endoplasmic reticulum membrane)
   Genes: LRO1 [YNR008W]
   Evidence: PMID 22345606

102. PE (1-18:0, 2-18:1) diacylglycerol (1-16:1, 2-18:1) acyltransferase, ER membrane, EC 2.3.1.158
   diglyceride (1-16:1, 2-18:1) + phosphatidylethanolamine (1-18:0, 2-18:1) <=> triglyceride (1-16:1, 2-18:1, 3-18:1) + 1-acylglycerophosphoethanolamine (18:0)  (endoplasmic reticulum membrane)
   Genes: LRO1 [YNR008W]
   Evidence: PMID 22345606

103. PE (1-18:1, 2-18:1) diacylglycerol (1-16:1, 2-18:1) acyltransferase, ER membrane, EC 2.3.1.158
   diglyceride (1-16:1, 2-18:1) + phosphatidylethanolamine (1-18:1, 2-18:1) <=> triglyceride (1-16:1, 2-18:1, 3-18:1) + 1-acylglycerophosphoethanolamine (18:1)  (endoplasmic reticulum membrane)
   Genes: LRO1 [YNR008W]
   Evidence: PMID 22345606

104. PC (1-16:0, 2-18:1) diacylglycerol (1-16:1, 2-18:1) acyltransferase, ER membrane, EC 2.3.1.158
   diglyceride (1-16:1, 2-18:1) + phosphatidylcholine (1-16:0, 2-18:1) <=> triglyceride (1-16:1, 2-18:1, 3-18:1) + 1-acylglycerophosphocholine (16:0)  (endoplasmic reticulum membrane)
   Genes: LRO1 [YNR008W]
   Evidence: PMID 22345606

105. PC (1-16:1, 2-18:1) diacylglycerol (1-16:1, 2-18:1) acyltransferase, ER membrane, EC 2.3.1.158
   diglyceride (1-16:1, 2-18:1) + phosphatidylcholine (1-16:1, 2-18:1) <=> triglyceride (1-16:1, 2-18:1, 3-18:1) + 1-acylglycerophosphocholine (16:1)  (endoplasmic reticulum membrane)
   Genes: LRO1 [YNR008W]
   Evidence: PMID 22345606

106. PC (1-18:0, 2-18:1) diacylglycerol (1-16:1, 2-18:1) acyltransferase, ER membrane, EC 2.3.1.158
   diglyceride (1-16:1, 2-18:1) + phosphatidylcholine (1-18:0, 2-18:1) <=> triglyceride (1-16:1, 2-18:1, 3-18:1) + 1-acylglycerophosphocholine (18:0)  (endoplasmic reticulum membrane)
   Genes: LRO1 [YNR008W]
   Evidence: PMID 22345606

107. PC (1-18:0, 2-16:1) diacylglycerol (1-18:0, 2-18:1) acyltransferase, ER membrane, EC 2.3.1.158
   diglyceride (1-18:0, 2-18:1) + phosphatidylcholine (1-18:0, 2-16:1) <=> triglyceride (1-18:0, 2-18:1, 3-16:1) + 1-acylglycerophosphocholine (18:0)  (endoplasmic reticulum membrane)
   Genes: LRO1 [YNR008W]
   Evidence: PMID 22345606

108. PE (1-16:0, 2-16:1) diacylglycerol (1-18:0, 2-18:1) acyltransferase, ER membrane, EC 2.3.1.158
   diglyceride (1-18:0, 2-18:1) + phosphatidylethanolamine (1-16:0, 2-16:1) <=> triglyceride (1-18:0, 2-18:1, 3-16:1) + 1-acylglycerophosphoethanolamine (16:0)  (endoplasmic reticulum membrane)
   Genes: LRO1 [YNR008W]
   Evidence: PMID 22345606

109. PE (1-16:1, 2-16:1) diacylglycerol (1-18:0, 2-18:1) acyltransferase, ER membrane, EC 2.3.1.158
   diglyceride (1-18:0, 2-18:1) + phosphatidylethanolamine (1-16:1, 2-16:1) <=> triglyceride (1-18:0, 2-18:1, 3-16:1) + 1-acylglycerophosphoethanolamine (16:1)  (endoplasmic reticulum membrane)
   Genes: LRO1 [YNR008W]
   Evidence: PMID 22345606

110. PE (1-18:0, 2-16:1) diacylglycerol (1-18:0, 2-18:1) acyltransferase, ER membrane, EC 2.3.1.158
   diglyceride (1-18:0, 2-18:1) + phosphatidylethanolamine (1-18:0, 2-16:1) <=> triglyceride (1-18:0, 2-18:1, 3-16:1) + 1-acylglycerophosphoethanolamine (18:0)  (endoplasmic reticulum membrane)
   Genes: LRO1 [YNR008W]
   Evidence: PMID 22345606

Subsystem: Glycerolipid metabolism